Lysine degradation in Bifidobacterium longum (strain DJO10A)
Subsystem of Path2Models BMID000000140948, a genome-scale metabolic model of Bifidobacterium longum (strain DJO10A). It holds 1 reaction and 1 gene.
The model assigns no subsystems; reactions are grouped by the KEGG pathway of their KEGG reaction, so a group may be only a fragment of its pathway. Arrows are two-way because the pipeline did not curate directions.

1. (S)-3-Hydroxybutanoyl-CoA:NAD+ oxidoreductase, EC 1.1.1.157, 1.1.1.211, 1.1.1.35
   H(+) + NADH(2-) + acetoacetyl-CoA(4-) <=> (S)-3-hydroxybutanoyl-CoA(4-) + NAD(+)  (intracellular)
   Genes: BLD_0074
   KEGG R01975